One subsystem of ecModel_batch (SysBioChalmers/EnzymeConstrained_humanModels), a genome-scale metabolic model of Homo sapiens: 151 reactions and 32 genes.

reaction | equation | compartment | EC | gene rule | PMID
(arm) | NADP+ + retinol -> pmet_HMR_6632 | endoplasmic reticulum | - | RDH11 or DHRS9 or RDH10 or DHRS3 | -
(No1) | 0.15432 prot_Q8TC12 [extracellular] + pmet_HMR_6632 [endoplasmic reticulum] -> H+ [endoplasmic reticulum] + NADPH [endoplasmic reticulum] + retinal [endoplasmic reticulum] | several | - | RDH11 | -
(No1) | H2O [endoplasmic reticulum] + NAD+ [endoplasmic reticulum] + retinal [endoplasmic reticulum] + 1.3959e-06 prot_P00352 [extracellular] -> 2 H+ [endoplasmic reticulum] + NADH [endoplasmic reticulum] + retinoate [endoplasmic reticulum] | several | - | ALDH1A1 | -
(reversible) | retinoate -> 9-cis-retinoate | endoplasmic reticulum | - | - | -
HMR_6660 | 9-cis-retinoate -> retinoate | endoplasmic reticulum | - | - | -
(arm) | H+ + NADPH + O2 + retinoate -> pmet_HMR_6658 | endoplasmic reticulum | - | CYP3A5 or CYP2E1 or CYP1B1 or CYP2U1 or CYP4F11 | -
(No1) | 2.1786e-05 prot_P20815 [extracellular] + pmet_HMR_6658 [endoplasmic reticulum] -> 18-hydroxy-all-trans-retinoate [endoplasmic reticulum] + H2O [endoplasmic reticulum] + NADP+ [endoplasmic reticulum] | several | - | CYP3A5 | -
(No2) | 1.177e-05 prot_P05181 [extracellular] + pmet_HMR_6658 [endoplasmic reticulum] -> 18-hydroxy-all-trans-retinoate [endoplasmic reticulum] + H2O [endoplasmic reticulum] + NADP+ [endoplasmic reticulum] | several | - | CYP2E1 | -
(No3) | 2.1786e-05 prot_Q16678 [extracellular] + pmet_HMR_6658 [endoplasmic reticulum] -> 18-hydroxy-all-trans-retinoate [endoplasmic reticulum] + H2O [endoplasmic reticulum] + NADP+ [endoplasmic reticulum] | several | - | CYP1B1 | -
(No4) | 2.1786e-05 prot_Q7Z449 [extracellular] + pmet_HMR_6658 [endoplasmic reticulum] -> 18-hydroxy-all-trans-retinoate [endoplasmic reticulum] + H2O [endoplasmic reticulum] + NADP+ [endoplasmic reticulum] | several | - | CYP2U1 | -
(No5) | 0.0006065 prot_Q9HBI6 [extracellular] + pmet_HMR_6658 [endoplasmic reticulum] -> 18-hydroxy-all-trans-retinoate [endoplasmic reticulum] + H2O [endoplasmic reticulum] + NADP+ [endoplasmic reticulum] | several | - | CYP4F11 | -
(No1) | H+ [endoplasmic reticulum] + NADPH [endoplasmic reticulum] + O2 [endoplasmic reticulum] + retinoate [endoplasmic reticulum] + 1.177e-05 prot_O43174 [extracellular] -> 4-hydroxy-all-trans-retinoate [endoplasmic reticulum] + H2O [endoplasmic reticulum] + NADP+ [endoplasmic reticulum] | several | - | CYP26A1 | -
(No1) | 4-hydroxy-all-trans-retinoate [endoplasmic reticulum] + NADPH [endoplasmic reticulum] + O2 [endoplasmic reticulum] + 1.177e-05 prot_Q9NR63 [extracellular] -> 4-oxo-all-trans-retinoate [endoplasmic reticulum] + H+ [endoplasmic reticulum] + H2O [endoplasmic reticulum] + NADP+ [endoplasmic reticulum] | several | - | CYP26B1 | -
(No1) | retinoate [endoplasmic reticulum] + UDP-glucuronate [endoplasmic reticulum] + 1.9399e-07 prot_P22309 [extracellular] -> retinoyl-glucuronide [endoplasmic reticulum] + UDP [endoplasmic reticulum] | several | - | UGT1A1 | -
(reversible) (No1) | 2 H+ [endoplasmic reticulum] + NADH [endoplasmic reticulum] + retinoate [endoplasmic reticulum] + 0.0039683 prot_P00352 [extracellular] -> 13-cis-retinal [endoplasmic reticulum] + H2O [endoplasmic reticulum] + NAD+ [endoplasmic reticulum] | several | - | ALDH1A1 | -
(No1) | 13-cis-retinal [endoplasmic reticulum] + H2O [endoplasmic reticulum] + NAD+ [endoplasmic reticulum] + 8.4175e-05 prot_P00352 [extracellular] -> 2 H+ [endoplasmic reticulum] + NADH [endoplasmic reticulum] + retinoate [endoplasmic reticulum] | several | - | ALDH1A1 | -
(No1) | 13-cis-retinal [endoplasmic reticulum] + H2O [endoplasmic reticulum] + NAD+ [endoplasmic reticulum] + 8.4175e-05 prot_P00352 [extracellular] -> 13-cis-retinoate [endoplasmic reticulum] + 2 H+ [endoplasmic reticulum] + NADH [endoplasmic reticulum] | several | - | ALDH1A1 | -
(arm) | 13-cis-retinoate + UDP-glucuronate -> pmet_HMR_6680 | endoplasmic reticulum | - | UGT1A6 or UGT1A1 or UGT1A4 | -
(No1) | 1.9399e-07 prot_P19224 [extracellular] + pmet_HMR_6680 [endoplasmic reticulum] -> 13-cis-retinoyl-beta-D-glucuronide [endoplasmic reticulum] + UDP [endoplasmic reticulum] | several | - | UGT1A6 | -
(No2) | 1.9399e-07 prot_P22309 [extracellular] + pmet_HMR_6680 [endoplasmic reticulum] -> 13-cis-retinoyl-beta-D-glucuronide [endoplasmic reticulum] + UDP [endoplasmic reticulum] | several | - | UGT1A1 | -
(No3) | 1.9399e-07 prot_P22310 [extracellular] + pmet_HMR_6680 [endoplasmic reticulum] -> 13-cis-retinoyl-beta-D-glucuronide [endoplasmic reticulum] + UDP [endoplasmic reticulum] | several | - | UGT1A4 | -
(No1) | 13-cis-retinoate [endoplasmic reticulum] + H+ [endoplasmic reticulum] + NADPH [endoplasmic reticulum] + O2 [endoplasmic reticulum] + 1.177e-05 prot_Q9NR63 [extracellular] -> 4-oxo-13-cis-retinoate [endoplasmic reticulum] + H2O [endoplasmic reticulum] + NADP+ [endoplasmic reticulum] | several | - | CYP26B1 | -
(No1) | 13-cis-retinoate [endoplasmic reticulum] + UDP-glucuronate [endoplasmic reticulum] + 1.9399e-07 prot_P22309 [extracellular] -> 13-cis-retinoyl-glucuronide [endoplasmic reticulum] + UDP [endoplasmic reticulum] | several | - | UGT1A1 | -
(reversible) (No1) | 13-cis-retinoate [endoplasmic reticulum] + 2 H+ [endoplasmic reticulum] + NADH [endoplasmic reticulum] + 0.0039683 prot_P00352 [extracellular] -> 13-cis-retinal [endoplasmic reticulum] + H2O [endoplasmic reticulum] + NAD+ [endoplasmic reticulum] | several | - | ALDH1A1 | -
(No1) | 13-cis-retinal [endoplasmic reticulum] + H+ [endoplasmic reticulum] + NADPH [endoplasmic reticulum] + O2 [endoplasmic reticulum] + 1.177e-05 prot_O43174 [extracellular] -> 4-OH-13-cis-retinal [endoplasmic reticulum] + H2O [endoplasmic reticulum] + NADP+ [endoplasmic reticulum] | several | - | CYP26A1 | -
(No1) | 9-cis-retinoate [endoplasmic reticulum] + NADPH [endoplasmic reticulum] + O2 [endoplasmic reticulum] + 1.177e-05 prot_Q9NR63 [extracellular] -> 4-oxo-9-cis-retinoate [endoplasmic reticulum] + H+ [endoplasmic reticulum] + H2O [endoplasmic reticulum] + NADP+ [endoplasmic reticulum] | several | - | CYP26B1 | -
(arm) | 4-oxo-9-cis-retinoate + UDP-glucuronate -> pmet_HMR_6669 | endoplasmic reticulum | - | UGT1A6 or UGT1A1 or UGT1A4 | -
(No1) | 1.9399e-07 prot_P19224 [extracellular] + pmet_HMR_6669 [endoplasmic reticulum] -> 4-oxo-9-cis-retinoyl-beta-glucuronide [endoplasmic reticulum] + UDP [endoplasmic reticulum] | several | - | UGT1A6 | -
(No2) | 1.9399e-07 prot_P22309 [extracellular] + pmet_HMR_6669 [endoplasmic reticulum] -> 4-oxo-9-cis-retinoyl-beta-glucuronide [endoplasmic reticulum] + UDP [endoplasmic reticulum] | several | - | UGT1A1 | -
(No3) | 1.9399e-07 prot_P22310 [extracellular] + pmet_HMR_6669 [endoplasmic reticulum] -> 4-oxo-9-cis-retinoyl-beta-glucuronide [endoplasmic reticulum] + UDP [endoplasmic reticulum] | several | - | UGT1A4 | -
(reversible) (No1) | 9-cis-retinoate [endoplasmic reticulum] + 2 H+ [endoplasmic reticulum] + NADH [endoplasmic reticulum] + 0.0039683 prot_P00352 [extracellular] -> 9-cis-retinal [endoplasmic reticulum] + H2O [endoplasmic reticulum] + NAD+ [endoplasmic reticulum] | several | - | ALDH1A1 | -
(No1) | 9-cis-retinal [endoplasmic reticulum] + H2O [endoplasmic reticulum] + NAD+ [endoplasmic reticulum] + 8.4175e-05 prot_P00352 [extracellular] -> 9-cis-retinoate [endoplasmic reticulum] + 2 H+ [endoplasmic reticulum] + NADH [endoplasmic reticulum] | several | - | ALDH1A1 | -
(No1) | 9-cis-retinal [endoplasmic reticulum] + H+ [endoplasmic reticulum] + NADPH [endoplasmic reticulum] + O2 [endoplasmic reticulum] + 2.1786e-05 prot_P05177 [extracellular] -> 4-OH-9-cis-retinal [endoplasmic reticulum] + H2O [endoplasmic reticulum] + NADP+ [endoplasmic reticulum] | several | - | CYP1A2 | -
(No1) | 4-OH-9-cis-retinal [endoplasmic reticulum] + NADPH [endoplasmic reticulum] + O2 [endoplasmic reticulum] + 2.1786e-05 prot_P05177 [extracellular] -> 4-oxo-9-cis-retinal [endoplasmic reticulum] + H+ [endoplasmic reticulum] + H2O [endoplasmic reticulum] + NADP+ [endoplasmic reticulum] | several | - | CYP1A2 | -
(No1) | H+ [endoplasmic reticulum] + NADPH [endoplasmic reticulum] + O2 [endoplasmic reticulum] + retinal [endoplasmic reticulum] + 2.1786e-05 prot_P05177 [extracellular] -> 4-OH-retinal [endoplasmic reticulum] + H2O [endoplasmic reticulum] + NADP+ [endoplasmic reticulum] | several | - | CYP1A2 | -
(No2) | 1.1067e-06 prot_Q9BPW9 [extracellular] + pmet_HMR_6632 [endoplasmic reticulum] -> H+ [endoplasmic reticulum] + NADPH [endoplasmic reticulum] + retinal [endoplasmic reticulum] | several | - | DHRS9 | -
(No3) | 0.15432 prot_Q8IZV5 [extracellular] + pmet_HMR_6632 [endoplasmic reticulum] -> H+ [endoplasmic reticulum] + NADPH [endoplasmic reticulum] + retinal [endoplasmic reticulum] | several | - | RDH10 | -
(No4) | 0.15432 prot_O75911 [extracellular] + pmet_HMR_6632 [endoplasmic reticulum] -> H+ [endoplasmic reticulum] + NADPH [endoplasmic reticulum] + retinal [endoplasmic reticulum] | several | - | DHRS3 | -
(arm) | NAD+ + retinol -> pmet_HMR_6633 | endoplasmic reticulum | - | RDH5 or ADH5 | -
(No1) | 2.2401e-09 prot_Q92781 [extracellular] + pmet_HMR_6633 [endoplasmic reticulum] -> H+ [endoplasmic reticulum] + NADH [endoplasmic reticulum] + retinal [endoplasmic reticulum] | several | - | RDH5 | -
(No2) | 1.5288e-07 prot_P11766 [extracellular] + pmet_HMR_6633 [endoplasmic reticulum] -> H+ [endoplasmic reticulum] + NADH [endoplasmic reticulum] + retinal [endoplasmic reticulum] | several | - | ADH5 | -
(No1) | H+ [endoplasmic reticulum] + NADPH [endoplasmic reticulum] + O2 [endoplasmic reticulum] + retinol [endoplasmic reticulum] + 1.177e-05 prot_Q9NR63 [extracellular] -> 4-hydroxyvitamin A1 [endoplasmic reticulum] + H2O [endoplasmic reticulum] + NADP+ [endoplasmic reticulum] | several | - | CYP26B1 | -
(No1) | 4-OH-9-cis-retinal [cytosol] + NADPH [cytosol] + O2 [cytosol] + 2.1786e-05 prot_P05177 [extracellular] -> 4-oxo-9-cis-retinal [cytosol] + H+ [cytosol] + H2O [cytosol] + NADP+ [cytosol] | several | - | CYP1A2 | -
HMR_6651 | retinal -> 11-cis-retinal | cytosol | - | RBP2 | -
(arm) | 11-cis-retinal + H+ + NADH -> pmet_HMR_6638 | cytosol | - | RDH5 or DHRS4 or DHRS4L2 or RBP3 | -
(No1) | 2.2401e-09 prot_Q92781 [extracellular] + pmet_HMR_6638 [cytosol] -> 11-cis-retinol [cytosol] + NAD+ [cytosol] | several | - | RDH5 | -
HMR_8711 | 11-cis-retinol -> retinol | cytosol | - | - | -
(reversible) | retinol -> 11-cis-retinol | cytosol | - | - | -
(arm) | 11-cis-retinol + PC-LD pool -> pmet_HMR_6639 | cytosol | - | DGAT2 or DGAT1 | -
(No1) | 0.031746 prot_Q96PD7 [extracellular] + pmet_HMR_6639 [cytosol] -> 11-cis-retinyl-palmitate [cytosol] + 1-lysolecithin pool [cytosol] | several | - | DGAT2 | -
(reversible) (arm) | 11-cis-retinyl-palmitate + CoA -> pmet_HMR_6671_REV | cytosol | - | DGAT2 or DGAT1 | -
(reversible) (No1) | 0.031746 prot_Q96PD7 [extracellular] + pmet_HMR_6671_REV [cytosol] -> 11-cis-retinol [cytosol] + palmitoyl-CoA [cytosol] | several | - | DGAT2 | -
(arm) | 11-cis-retinol + palmitoyl-CoA -> pmet_HMR_6671 | cytosol | - | DGAT2 or DGAT1 | -
(No1) | 0.00030193 prot_Q96PD7 [extracellular] + pmet_HMR_6671 [cytosol] -> 11-cis-retinyl-palmitate [cytosol] + CoA [cytosol] | several | - | DGAT2 | -
(No2) | 0.00030193 prot_O75907 [extracellular] + pmet_HMR_6671 [cytosol] -> 11-cis-retinyl-palmitate [cytosol] + CoA [cytosol] | several | - | DGAT1 | -
(reversible) (arm) | 11-cis-retinol + NAD+ -> pmet_HMR_6638_REV | cytosol | - | RDH5 or DHRS4 or DHRS4L2 or RBP3 | -
(reversible) (No1) | 2.2401e-09 prot_Q92781 [extracellular] + pmet_HMR_6638_REV [cytosol] -> 11-cis-retinal [cytosol] + H+ [cytosol] + NADH [cytosol] | several | - | RDH5 | -
(arm) | 11-cis-retinal + H+ + NADPH -> pmet_HMR_8709 | cytosol | - | RDH5 or DHRS4 or DHRS4L2 or RBP3 | -
(No1) | 2.2401e-09 prot_Q92781 [extracellular] + pmet_HMR_8709 [cytosol] -> 11-cis-retinol [cytosol] + NADP+ [cytosol] | several | - | RDH5 | -
(reversible) (arm) | 11-cis-retinol + NADP+ -> pmet_HMR_8709_REV | cytosol | - | RDH5 or DHRS4 or DHRS4L2 or RBP3 | -
(reversible) (No1) | 2.2401e-09 prot_Q92781 [extracellular] + pmet_HMR_8709_REV [cytosol] -> 11-cis-retinal [cytosol] + H+ [cytosol] + NADPH [cytosol] | several | - | RDH5 | -
(reversible) (No2) | 1.1431e-06 prot_Q9BTZ2 [extracellular] + pmet_HMR_8709_REV [cytosol] -> 11-cis-retinal [cytosol] + H+ [cytosol] + NADPH [cytosol] | several | - | DHRS4 | -
(reversible) (No3) | 1.1067e-06 prot_Q6PKH6 [extracellular] + pmet_HMR_8709_REV [cytosol] -> 11-cis-retinal [cytosol] + H+ [cytosol] + NADPH [cytosol] | several | - | DHRS4L2 | -
(reversible) (No4) | 1.1431e-06 prot_P10745 [extracellular] + pmet_HMR_8709_REV [cytosol] -> 11-cis-retinal [cytosol] + H+ [cytosol] + NADPH [cytosol] | several | - | RBP3 | -
(No2) | 1.5518e-06 prot_Q9BTZ2 [extracellular] + pmet_HMR_8709 [cytosol] -> 11-cis-retinol [cytosol] + NADP+ [cytosol] | several | - | DHRS4 | -
(No3) | 1.5518e-06 prot_Q6PKH6 [extracellular] + pmet_HMR_8709 [cytosol] -> 11-cis-retinol [cytosol] + NADP+ [cytosol] | several | - | DHRS4L2 | -
(No4) | 1.5518e-06 prot_P10745 [extracellular] + pmet_HMR_8709 [cytosol] -> 11-cis-retinol [cytosol] + NADP+ [cytosol] | several | - | RBP3 | -
(reversible) (No2) | 1.1292e-06 prot_Q9BTZ2 [extracellular] + pmet_HMR_6638_REV [cytosol] -> 11-cis-retinal [cytosol] + H+ [cytosol] + NADH [cytosol] | several | - | DHRS4 | -
(reversible) (No3) | 1.5288e-07 prot_Q6PKH6 [extracellular] + pmet_HMR_6638_REV [cytosol] -> 11-cis-retinal [cytosol] + H+ [cytosol] + NADH [cytosol] | several | - | DHRS4L2 | -
(reversible) (No4) | 1.1292e-06 prot_P10745 [extracellular] + pmet_HMR_6638_REV [cytosol] -> 11-cis-retinal [cytosol] + H+ [cytosol] + NADH [cytosol] | several | - | RBP3 | -
(reversible) (No2) | 0.031746 prot_O75907 [extracellular] + pmet_HMR_6671_REV [cytosol] -> 11-cis-retinol [cytosol] + palmitoyl-CoA [cytosol] | several | - | DGAT1 | -
(No2) | 0.031746 prot_O75907 [extracellular] + pmet_HMR_6639 [cytosol] -> 11-cis-retinyl-palmitate [cytosol] + 1-lysolecithin pool [cytosol] | several | - | DGAT1 | -
(arm) | NADP+ + retinol -> pmet_HMR_6630 | cytosol | - | RDH11 or DHRS9 or RDH10 or DHRS3 | -
(No1) | pmet_HMR_6630 [cytosol] + 0.15432 prot_Q8TC12 [extracellular] -> H+ [cytosol] + NADPH [cytosol] + retinal [cytosol] | several | - | RDH11 | -
(reversible) | retinal -> 13-cis-retinal | cytosol | - | - | -
HMR 6672 | 13-cis-retinal -> retinal | cytosol | - | - | -
(reversible) | PE-LD pool + retinal -> APE + H+ + H2O | cytosol | - | - | -
HMR_6690 | APE + H+ + H2O -> PE-LD pool + retinal | cytosol | - | - | -
(reversible) | APE + H+ + retinal -> A2PE-H2 + H2O | cytosol | - | - | -
HMR_6691 | A2PE-H2 + H2O -> APE + H+ + retinal | cytosol | - | - | -
(reversible) | retinal -> 9-cis-retinal | cytosol | - | - | -
HMR_8702 | 9-cis-retinal -> retinal | cytosol | - | - | -
(reversible) | H2O + NADP+ + retinal -> 2 H+ + NADPH + retinoate | cytosol | - | - | -
HMR_8698 | 2 H+ + NADPH + retinoate -> H2O + NADP+ + retinal | cytosol | - | - | -
(No1) | H2O [cytosol] + NAD+ [cytosol] + retinal [cytosol] + 1.3959e-06 prot_P00352 [extracellular] -> 2 H+ [cytosol] + NADH [cytosol] + retinoate [cytosol] | several | - | ALDH1A1 | -
(reversible) | retinoate -> 9-cis-retinoate | cytosol | - | - | -
HMR_6659 | 9-cis-retinoate -> retinoate | cytosol | - | - | -
(arm) | H+ + NADPH + O2 + retinoate -> pmet_HMR_6657 | cytosol | - | CYP3A5 or CYP2E1 or CYP1B1 or CYP2U1 or CYP4F11 | -
(No1) | 2.1786e-05 prot_P20815 [extracellular] + pmet_HMR_6657 [cytosol] -> 18-hydroxy-all-trans-retinoate [cytosol] + H2O [cytosol] + NADP+ [cytosol] | several | - | CYP3A5 | -
(No2) | 1.177e-05 prot_P05181 [extracellular] + pmet_HMR_6657 [cytosol] -> 18-hydroxy-all-trans-retinoate [cytosol] + H2O [cytosol] + NADP+ [cytosol] | several | - | CYP2E1 | -
(No3) | 2.1786e-05 prot_Q16678 [extracellular] + pmet_HMR_6657 [cytosol] -> 18-hydroxy-all-trans-retinoate [cytosol] + H2O [cytosol] + NADP+ [cytosol] | several | - | CYP1B1 | -
(No4) | 2.1786e-05 prot_Q7Z449 [extracellular] + pmet_HMR_6657 [cytosol] -> 18-hydroxy-all-trans-retinoate [cytosol] + H2O [cytosol] + NADP+ [cytosol] | several | - | CYP2U1 | -
(No5) | 0.0006065 prot_Q9HBI6 [extracellular] + pmet_HMR_6657 [cytosol] -> 18-hydroxy-all-trans-retinoate [cytosol] + H2O [cytosol] + NADP+ [cytosol] | several | - | CYP4F11 | -
(No1) | H+ [cytosol] + NADPH [cytosol] + O2 [cytosol] + retinoate [cytosol] + 1.177e-05 prot_O43174 [extracellular] -> 4-hydroxy-all-trans-retinoate [cytosol] + H2O [cytosol] + NADP+ [cytosol] | several | - | CYP26A1 | -
(No1) | 4-hydroxy-all-trans-retinoate [cytosol] + NADPH [cytosol] + O2 [cytosol] + 1.177e-05 prot_Q9NR63 [extracellular] -> 4-oxo-all-trans-retinoate [cytosol] + H+ [cytosol] + H2O [cytosol] + NADP+ [cytosol] | several | - | CYP26B1 | -
(No1) | 9-cis-retinoate [cytosol] + NADPH [cytosol] + O2 [cytosol] + 1.177e-05 prot_Q9NR63 [extracellular] -> 4-oxo-9-cis-retinoate [cytosol] + H+ [cytosol] + H2O [cytosol] + NADP+ [cytosol] | several | - | CYP26B1 | -
(arm) | 4-oxo-9-cis-retinoate + UDP-glucuronate -> pmet_HMR_6668 | cytosol | - | UGT1A6 or UGT1A1 or UGT1A4 | -
(No1) | 1.9399e-07 prot_P19224 [extracellular] + pmet_HMR_6668 [cytosol] -> 4-oxo-9-cis-retinoyl-beta-glucuronide [cytosol] + UDP [cytosol] | several | - | UGT1A6 | -
(reversible) (arm) | 4-oxo-9-cis-retinoyl-beta-glucuronide + UDP -> pmet_HMR_6668_REV | cytosol | - | UGT1A6 or UGT1A1 or UGT1A4 | -
(reversible) (No1) | 1.9399e-07 prot_P19224 [extracellular] + pmet_HMR_6668_REV [cytosol] -> 4-oxo-9-cis-retinoate [cytosol] + UDP-glucuronate [cytosol] | several | - | UGT1A6 | -
(arm) | 13-cis-retinoate + UDP-glucuronate -> pmet_HMR_6679 | cytosol | - | UGT1A6 or UGT1A1 or UGT1A4 | -
(No1) | 1.9399e-07 prot_P19224 [extracellular] + pmet_HMR_6679 [cytosol] -> 13-cis-retinoyl-glucuronide [cytosol] + UDP [cytosol] | several | - | UGT1A6 | -
(No2) | 1.9399e-07 prot_P22309 [extracellular] + pmet_HMR_6679 [cytosol] -> 13-cis-retinoyl-glucuronide [cytosol] + UDP [cytosol] | several | - | UGT1A1 | -
(No3) | 1.9399e-07 prot_P22310 [extracellular] + pmet_HMR_6679 [cytosol] -> 13-cis-retinoyl-glucuronide [cytosol] + UDP [cytosol] | several | - | UGT1A4 | -
(reversible) (No2) | 1.9399e-07 prot_P22309 [extracellular] + pmet_HMR_6668_REV [cytosol] -> 4-oxo-9-cis-retinoate [cytosol] + UDP-glucuronate [cytosol] | several | - | UGT1A1 | -
(reversible) (No3) | 1.9399e-07 prot_P22310 [extracellular] + pmet_HMR_6668_REV [cytosol] -> 4-oxo-9-cis-retinoate [cytosol] + UDP-glucuronate [cytosol] | several | - | UGT1A4 | -
(No2) | 1.9399e-07 prot_P22309 [extracellular] + pmet_HMR_6668 [cytosol] -> 4-oxo-9-cis-retinoyl-beta-glucuronide [cytosol] + UDP [cytosol] | several | - | UGT1A1 | -
(No3) | 1.9399e-07 prot_P22310 [extracellular] + pmet_HMR_6668 [cytosol] -> 4-oxo-9-cis-retinoyl-beta-glucuronide [cytosol] + UDP [cytosol] | several | - | UGT1A4 | -
(arm) | 9-cis-retinal + H+ + NADH -> pmet_HMR_6644 | cytosol | - | RDH5 or DHRS4 or DHRS4L2 or RBP3 | -
(No1) | 2.2401e-09 prot_Q92781 [extracellular] + pmet_HMR_6644 [cytosol] -> 9-cis-retinol [cytosol] + NAD+ [cytosol] | several | - | RDH5 | -
(reversible) (arm) | 9-cis-retinol + NAD+ -> pmet_HMR_6644_REV | cytosol | - | RDH5 or DHRS4 or DHRS4L2 or RBP3 | -
(reversible) (No1) | 2.2401e-09 prot_Q92781 [extracellular] + pmet_HMR_6644_REV [cytosol] -> 9-cis-retinal [cytosol] + H+ [cytosol] + NADH [cytosol] | several | - | RDH5 | -
(reversible) (No2) | 1.1292e-06 prot_Q9BTZ2 [extracellular] + pmet_HMR_6644_REV [cytosol] -> 9-cis-retinal [cytosol] + H+ [cytosol] + NADH [cytosol] | several | - | DHRS4 | -
(reversible) (No3) | 1.5288e-07 prot_Q6PKH6 [extracellular] + pmet_HMR_6644_REV [cytosol] -> 9-cis-retinal [cytosol] + H+ [cytosol] + NADH [cytosol] | several | - | DHRS4L2 | -
(reversible) (No4) | 1.1292e-06 prot_P10745 [extracellular] + pmet_HMR_6644_REV [cytosol] -> 9-cis-retinal [cytosol] + H+ [cytosol] + NADH [cytosol] | several | - | RBP3 | -
(No2) | 0.0039683 prot_Q9BTZ2 [extracellular] + pmet_HMR_6644 [cytosol] -> 9-cis-retinol [cytosol] + NAD+ [cytosol] | several | - | DHRS4 | -
(No3) | 5.4466e-07 prot_Q6PKH6 [extracellular] + pmet_HMR_6644 [cytosol] -> 9-cis-retinol [cytosol] + NAD+ [cytosol] | several | - | DHRS4L2 | -
(No4) | 0.0039683 prot_P10745 [extracellular] + pmet_HMR_6644 [cytosol] -> 9-cis-retinol [cytosol] + NAD+ [cytosol] | several | - | RBP3 | -
HMR_6692 | A2PE-H2 + FAD -> A2PE + FADH2 | cytosol | - | - | -
HMR_6693 | A2PE + H2O -> N-retinylidene-N-retinylethanolamine + phosphatidate-LD-PE pool | cytosol | - | - | -
(reversible) | N-retinylidene-N-retinylethanolamine + phosphatidate-LD-PE pool -> A2PE + H2O | cytosol | - | - | -
(reversible) | A2PE + FADH2 -> A2PE-H2 + FAD | cytosol | - | - | -
(No1) | 13-cis-retinal [cytosol] + H2O [cytosol] + NAD+ [cytosol] + 8.4175e-05 prot_P00352 [extracellular] -> 13-cis-retinoate [cytosol] + 2 H+ [cytosol] + NADH [cytosol] | several | - | ALDH1A1 | -
(No1) | 13-cis-retinoate [cytosol] + H+ [cytosol] + NADPH [cytosol] + O2 [cytosol] + 1.177e-05 prot_Q9NR63 [extracellular] -> 5,8-epoxy-13-cis-retinoate [cytosol] + H2O [cytosol] + NADP+ [cytosol] | several | - | CYP26B1 | -
(reversible) (No1) | 13-cis-retinoate [cytosol] + 2 H+ [cytosol] + NADH [cytosol] + 0.0039683 prot_P00352 [extracellular] -> 13-cis-retinal [cytosol] + H2O [cytosol] + NAD+ [cytosol] | several | - | ALDH1A1 | -
(No1) | 13-cis-retinal [cytosol] + H+ [cytosol] + NADPH [cytosol] + O2 [cytosol] + 1.177e-05 prot_O43174 [extracellular] -> 4-OH-13-cis-retinal [cytosol] + H2O [cytosol] + NADP+ [cytosol] | several | - | CYP26A1 | -
(No1) | 13-cis-retinal [cytosol] + H+ [cytosol] + NADH [cytosol] + 2.2401e-09 prot_Q92781 [extracellular] -> 13-cis-retinol [cytosol] + NAD+ [cytosol] | several | - | RDH5 | -
(reversible) (No1) | 13-cis-retinol [cytosol] + NAD+ [cytosol] + 2.2401e-09 prot_Q92781 [extracellular] -> 13-cis-retinal [cytosol] + H+ [cytosol] + NADH [cytosol] | several | - | RDH5 | -
(No2) | pmet_HMR_6630 [cytosol] + 1.1067e-06 prot_Q9BPW9 [extracellular] -> H+ [cytosol] + NADPH [cytosol] + retinal [cytosol] | several | - | DHRS9 | -
(No3) | 0.15432 prot_Q8IZV5 [extracellular] + pmet_HMR_6630 [cytosol] -> H+ [cytosol] + NADPH [cytosol] + retinal [cytosol] | several | - | RDH10 | -
(No4) | pmet_HMR_6630 [cytosol] + 0.15432 prot_O75911 [extracellular] -> H+ [cytosol] + NADPH [cytosol] + retinal [cytosol] | several | - | DHRS3 | -
(arm) | NAD+ + retinol -> pmet_HMR_6631 | cytosol | - | RDH5 or ADH5 | -
(No1) | pmet_HMR_6631 [cytosol] + 2.2401e-09 prot_Q92781 [extracellular] -> H+ [cytosol] + NADH [cytosol] + retinal [cytosol] | several | - | RDH5 | -
(No2) | 1.5288e-07 prot_P11766 [extracellular] + pmet_HMR_6631 [cytosol] -> H+ [cytosol] + NADH [cytosol] + retinal [cytosol] | several | - | ADH5 | -
(No1) | NADPH [cytosol] + O2 [cytosol] + retinol [cytosol] + 1.177e-05 prot_O43174 [extracellular] -> 4-oxoretinol [cytosol] + H+ [cytosol] + H2O [cytosol] + NADP+ [cytosol] | several | - | CYP26A1 | -
(arm) | PC-LD pool + retinol -> pmet_HMR_6635 | cytosol | - | DGAT2 or DGAT1 | -
(No1) | 0.031746 prot_Q96PD7 [extracellular] + pmet_HMR_6635 [cytosol] -> 1-lysolecithin pool [cytosol] + retinyl-ester [cytosol] | several | - | DGAT2 | -
(arm) | H2O + retinyl-ester -> pmet_HMR_6636 | cytosol | - | PNPLA4 or LIPE or LIPG or DAGLA or DAGLB or CES2 or PNPLA2 or PNLIPRP2 | -
(No1) | 3.1095e-08 prot_P41247 [extracellular] + pmet_HMR_6636 [cytosol] -> fatty acid-retinol pool [cytosol] + retinol [cytosol] | several | - | PNPLA4 | -
(No1) | H+ [cytosol] + NADPH [cytosol] + O2 [cytosol] + retinol [cytosol] + 1.177e-05 prot_Q9NR63 [extracellular] -> 4-hydroxyvitamin A1 [cytosol] + H2O [cytosol] + NADP+ [cytosol] | several | - | CYP26B1 | -
(No2) | 3.4722e-07 prot_Q05469 [extracellular] + pmet_HMR_6636 [cytosol] -> fatty acid-retinol pool [cytosol] + retinol [cytosol] | several | - | LIPE | -
(No3) | 3.1095e-08 prot_Q9Y5X9 [extracellular] + pmet_HMR_6636 [cytosol] -> fatty acid-retinol pool [cytosol] + retinol [cytosol] | several | - | LIPG | -
(No4) | 4.2735e-08 prot_Q9Y4D2 [extracellular] + pmet_HMR_6636 [cytosol] -> fatty acid-retinol pool [cytosol] + retinol [cytosol] | several | - | DAGLA | -
(No5) | 4.2735e-08 prot_Q8NCG7 [extracellular] + pmet_HMR_6636 [cytosol] -> fatty acid-retinol pool [cytosol] + retinol [cytosol] | several | - | DAGLB | -
(No6) | 4.2669e-07 prot_O00748 [extracellular] + pmet_HMR_6636 [cytosol] -> fatty acid-retinol pool [cytosol] + retinol [cytosol] | several | - | CES2 | -
(No7) | 3.1095e-08 prot_Q96AD5 [extracellular] + pmet_HMR_6636 [cytosol] -> fatty acid-retinol pool [cytosol] + retinol [cytosol] | several | - | PNPLA2 | -
(No8) | 3.1095e-08 prot_P54317 [extracellular] + pmet_HMR_6636 [cytosol] -> fatty acid-retinol pool [cytosol] + retinol [cytosol] | several | - | PNLIPRP2 | -
(No2) | 0.031746 prot_O75907 [extracellular] + pmet_HMR_6635 [cytosol] -> 1-lysolecithin pool [cytosol] + retinyl-ester [cytosol] | several | - | DGAT1 | -
(No2) | 0.00021044 prot_Q9BTZ2 [extracellular] + pmet_HMR_6638 [cytosol] -> 11-cis-retinol [cytosol] + NAD+ [cytosol] | several | - | DHRS4 | -
(No3) | pmet_HMR_6638 [cytosol] + 5.4466e-07 prot_Q6PKH6 [extracellular] -> 11-cis-retinol [cytosol] + NAD+ [cytosol] | several | - | DHRS4L2 | -
(No4) | pmet_HMR_6638 [cytosol] + 0.00021044 prot_P10745 [extracellular] -> 11-cis-retinol [cytosol] + NAD+ [cytosol] | several | - | RBP3 | -

Genes: RBP2, RDH11, DHRS9, RDH10, DHRS3, RDH5, ADH5, CYP26A1, DGAT2, DGAT1, PNPLA4, LIPE, LIPG, DAGLA, DAGLB, CES2, PNPLA2, PNLIPRP2, DHRS4, DHRS4L2, RBP3, CYP26B1, ALDH1A1, CYP1A2, CYP3A5, CYP2E1, CYP1B1, CYP2U1, CYP4F11, UGT1A6, UGT1A1, UGT1A4

Subsystem: Retinol metabolism